UTI89 (PaulineGHG/aucomana), a genome-scale metabolic model of an organism or community that the file does not name: subsystems with one or two reactions (part 6 of 7)

indole glucosinolate activation (herbivore attack)
1. putative amidase (RXN-1404)
   (indol-3-yl)acetonitrile + 2 H2O → (indol-3-yl)acetate + ammonium  (cytosol)
   Genes: UTI89_C0629

ethylene biosynthesis II (microbes)
1. L-glutamate 5-semialdehyde dehydratase (spontaneous) (SPONTPRO-RXN)
   (S)-1-pyrroline-5-carboxylate + H+ + H2O ⇌ L-glutamate-5-semialdehyde  (cytosol)
2. delta-1-pyrroline-5-carboxylate dehydrogenase (RXN-14116)
   L-glutamate-5-semialdehyde + H2O + NAD+ → L-glutamate + NADH + 2 H+  (cytosol)
   Genes: UTI89_C1077

phospholipid remodeling (phosphatidylethanolamine, yeast)
1. lysophospholipase L2 (RXN-15035)
   1-(oleoyl)-sn-glycero-3-phosphoethanolamine + H2O → sn-glycero-3-phosphoethanolamine + oleate + H+  (cytosol)
   Genes: (UTI89_C4389) or (UTI89_C0529)
2. glycerophosphorylethanolamine phosphodiesterase (RXN-14160)
   sn-glycero-3-phosphoethanolamine + H2O → sn-glycerol 3-phosphate + ethanolamine + H+  (cytosol)
   Genes: (UTI89_C3956) or (UTI89_C2519)

baicalein degradation (hydrogen peroxide detoxification)
1. baicalein peroxidase (RXN-14240)
   baicalein + hydrogen peroxide → 6,7-dehydrobaicalein + 2 H2O  (cytosol)
   Genes: (UTI89_C4532) or (UTI89_C2807)

ubiquinol-6 biosynthesis from 4-aminobenzoate (yeast)
1. p-aminobenzoate:hexaprenyldiphosphate heaxaprenyltransferase (RXN-14291)
   all-trans-hexaprenyl diphosphate + 4-aminobenzoate → 3-all trans-hexaprenyl-4-aminobenzoate + diphosphate  (cytosol)
   Genes: UTI89_C4610
2. 3-demethylubiquinol-6 3-O-methyltransferase (RXN3O-102)
   S-adenosyl-L-methionine + 3-demethylubiquinol-6 → H+ + ubiquinol-6 + S-adenosyl-L-homocysteine  (cytosol)
   Genes: UTI89_C2513

methylwyosine biosynthesis
1. RXN-14517
   S-adenosyl-L-methionine + guanine37 in tRNAPhe → an N1-methylguanine37 in tRNAPhe + S-adenosyl-L-homocysteine + H+  (cytosol)
   Genes: UTI89_C2940

7-(3-amino-3-carboxypropyl)-wyosine biosynthesis
1. RXN-14517
   S-adenosyl-L-methionine + guanine37 in tRNAPhe → an N1-methylguanine37 in tRNAPhe + S-adenosyl-L-homocysteine + H+  (cytosol)
   Genes: UTI89_C2940

L-ascorbate biosynthesis IV (animals, D-glucuronate pathway)
1. RXN-14693
   D-glucopyranuronate ⇌ aldehydo-D-glucuronate  (cytosol)

UDP-alpha-D-glucuronate biosynthesis (from myo-inositol)
1. RXN-14693
   D-glucopyranuronate ⇌ aldehydo-D-glucuronate  (cytosol)

D-glucuronate degradation I
1. RXN-14693
   D-glucopyranuronate ⇌ aldehydo-D-glucuronate  (cytosol)

dimethyl sulfide degradation II (oxidation)
1. RXN-14710
   methanesulfinate + dioxygen + FMNH2 → methanesulfonate + H2O + FMN + H+  (cytosol)
2. alkanesulfonate monooxygenase (RXN-18086)
   dioxygen + FMNH2 + methanesulfonate → sulfite + H2O + FMN + 2 H+ + formaldehyde  (cytosol)
   Genes: UTI89_C1007

UDP-alpha-D-galacturonate biosynthesis II (from D-galacturonate)
1. RXN-14753
   D-galactopyranuronate ⇌ aldehydo-D-galacturonate  (cytosol)

D-galacturonate degradation IV
1. RXN-14753
   D-galactopyranuronate ⇌ aldehydo-D-galacturonate  (cytosol)

L-ascorbate biosynthesis VII (plants, D-galacturonate pathway)
1. RXN-14753
   D-galactopyranuronate ⇌ aldehydo-D-galacturonate  (cytosol)

L-ascorbate biosynthesis V (euglena, D-galacturonate pathway)
1. RXN-14753
   D-galactopyranuronate ⇌ aldehydo-D-galacturonate  (cytosol)

D-arabinose degradation III
1. RXN-14807
   D-arabinofuranose ⇌ D-Arabinose  (cytosol)

lincomycin A biosynthesis
1. RXN-14812
   keto-D-fructose 6-phosphate ⇌ β-D-fructofuranose 6-phosphate  (cytosol)

(5R)-carbapenem carboxylate biosynthesis
1. RXN-14903
   an electron-transfer quinone + L-proline → (S)-1-pyrroline-5-carboxylate + an electron-transfer quinol + H+  (cytosol)
   Genes: UTI89_C1077

L-methionine degradation II
1. RXN-15121
   (2Z)-2-aminobut-2-enoate → 2-iminobutanoate  (cytosol)
2. RXN-15123
   2-iminobutanoate + H2O + H+ → ammonium + 2-oxobutanoate  (cytosol)

felinine and 3-methyl-3-sulfanylbutan-1-ol biosynthesis
1. RXN-15124
   2-aminoprop-2-enoate → 2-iminopropanoate  (cytosol)
2. RXN-15127
   2-iminopropanoate + H2O → pyruvate + ammonium  (cytosol)

glutathione-mediated detoxification I
1. RXN-15124
   2-aminoprop-2-enoate → 2-iminopropanoate  (cytosol)
2. RXN-15127
   2-iminopropanoate + H2O → pyruvate + ammonium  (cytosol)

sterol:steryl ester interconversion (yeast)
1. lanosterol esterase (RXN-15133)
   lanosteryl oleate + H2O → lanosterol + H+ + oleate  (cytosol)
   Genes: UTI89_C2261
2. ergosterol esterase (RXN-15135)
   ergosteryl oleate + H2O → oleate + H+ + ergosterol  (cytosol)
   Genes: UTI89_C2261

2-chloroacrylate degradation I
1. 2-chloroacrylate reductase (RXN-15138)
   H2O + (S)-2-chloropropanoate → chloride + H+ + (R)-lactate  (cytosol)
   Genes: UTI89_C5083

cyclic electron flow
1. RXN-15479
   an oxidized ferredoxin [iron-sulfur] cluster [extracellular] + hν [cytosol] + a reduced plastocyanin [cytosol] → an oxidized plastocyanin [cytosol] + a reduced ferredoxin [iron-sulfur] cluster [extracellular]
   Genes: UTI89_C1865

Rapoport-Luebering glycolytic shunt
1. phosphoglycerate mutase 1 (RXN-15511)
   a [protein]-L-histidine + 2,3-diphospho-D-glycerate ⇌ a [protein]-Nπ-phospho-L-histidine + 3-phospho-D-glycerate  (cytosol)
   Genes: (UTI89_C0752) or (UTI89_C4157) or (UTI89_C5168)

1,2-propanediol biosynthesis from lactate (engineered)
1. putative propionate CoA-transferase (RXN-15723)
   acetyl-CoA + (R)-lactate ⇌ acetate + (R)-lactoyl-CoA  (cytosol)
   Genes: (UTI89_C4623) or (UTI89_C1886)
2. putative propionate CoA-transferase (RXN-15724)
   acetyl-CoA + (S)-lactate ⇌ acetate + (S)-lactoyl-CoA  (cytosol)
   Genes: (UTI89_C4623) or (UTI89_C1886)

nitrate reduction IX (dissimilatory)
1. anaerobic glycerol-3-phosphate dehydrogenase (RXN-15740)
   a menaquinone + sn-glycerol 3-phosphate → a menaquinol + glycerone phosphate  (cytosol)
   Genes: (UTI89_C2523) or (UTI89_C2521) or (UTI89_C3926) or (UTI89_C2522)
2. cytochrome c protein, subunit of nitrate reductase, periplasmic (RXN0-3501)
   nitrate [cytosol] + 2 H+ [cytosol] + a menaquinol [cytosol] → nitrite [cytosol] + H2O [cytosol] + a menaquinone [cytosol] + 2 H+ [extracellular]
   Genes: (UTI89_C1685) or (UTI89_C1686) or (UTI89_C1684) or (UTI89_C1422) or (UTI89_C1421) or (UTI89_C1683) or (UTI89_C1424) or (UTI89_C2484) or (UTI89_C1423) or (UTI89_C2482) or (UTI89_C2480) or (UTI89_C2483) or (UTI89_C2481) or (UTI89_C2485)

glycerol-3-phosphate to hydrogen peroxide electron transport
1. anaerobic glycerol-3-phosphate dehydrogenase (RXN-15740)
   a menaquinone + sn-glycerol 3-phosphate → a menaquinol + glycerone phosphate  (cytosol)
   Genes: (UTI89_C2523) or (UTI89_C2521) or (UTI89_C3926) or (UTI89_C2522)

nitrate reduction I (denitrification)
1. FtsI suppressor (RXN-15838)
   nitrite + a reduced cytochrome c551 + 2 H+ ⇌ H2O + nitric oxide + an oxidized cytochrome c551  (extracellular)
   Genes: UTI89_C3443

D-arginine degradation
1. D-amino acid dehydrogenase small subunit (RXN-15849)
   D-arginine + an oxidized unknown electron carrier → iminoarginine + a reduced unknown two electron carrier  (cytosol)
   Genes: UTI89_C1375
2. RXN-15850
   iminoarginine + H2O → 5-guanidino-2-oxopentanoate + ammonium  (cytosol)

starch degradation I
1. maltodextrin glucosidase (RXN-15910)
   maltose + H2O → 2 D-glucopyranose  (cytosol)
   Genes: (UTI89_C0425) or (UTI89_C4209)

ursodeoxycholate biosynthesis (bacteria)
1. chenodeoxycholate dehydrogenase (RXN-16033)
   chenodeoxycholate + NAD+ → 7-oxolithocholate + NADH + H+  (cytosol)
   Genes: UTI89_C1807

5-hexynoate biosynthesis
1. RXN-16468
   hexanoate + a soluble [acyl-carrier protein] + ATP → a hexanoyl-[acp] + AMP + diphosphate  (cytosol)
   Genes: UTI89_C3240

protein N-glycosylation (Haloferax volcanii)
1. putative dolichyl-phosphate beta-D-mannosyltransferase yfbI (RXN-16602)
   ω-saturated C55 dolichol phosphate + GDP-α-D-mannose → β-D-mannosyl-(C55 ω-saturated dolichyl phosphate) + GDP  (cytosol)
   Genes: UTI89_C2539

L-cysteine biosynthesis II (tRNA-dependent)
1. peptidyl-tRNA hydrolase (RXN-16637)
   an L-cysteinyl-[tRNACys] + H2O → L-cysteine + a tRNACys + H+  (cytosol)
   Genes: (UTI89_C0276) or (UTI89_C0207) or (UTI89_C1398) or (UTI89_C1405)

phylloquinol biosynthesis
1. subunit of oxygen-insensitive NADPH nitroreductase (RXN-17007)
   demethylphylloquinone + NADPH + H+ → NADP+ + demethylphylloquinol  (cytosol)
   Genes: UTI89_C0854

triclosan resistance
1. enoyl-[acyl-carrier-protein] reductase (NADH) (RXN-17126)
   a trans-2-enoyl-[acyl-carrier protein] + NADH + H+ → a 2,3,4-saturated fatty acyl-[acp] + NAD+  (cytosol)
   Genes: UTI89_C1561

echinomycin and triostin A biosynthesis
1. acyl carrier protein (RXN-17155)
   quinoxaline-2-carboxyl adenylate + an aryl-carrier protein → a quinoxaline-2-carboxyl-[aryl-carrier protein] + AMP + H+  (cytosol)
   Genes: (UTI89_C3399) or (UTI89_C1220)

matairesinol biosynthesis
1. bifunctional catalase HPI/peroxidase HPI (RXN-17352)
   2 coniferyl alcohol + hydrogen peroxide → 2 coniferyl alcohol radical + 2 H2O  (cytosol)
   Genes: (UTI89_C4532) or (UTI89_C2807)

justicidin B biosynthesis
1. bifunctional catalase HPI/peroxidase HPI (RXN-17352)
   2 coniferyl alcohol + hydrogen peroxide → 2 coniferyl alcohol radical + 2 H2O  (cytosol)
   Genes: (UTI89_C4532) or (UTI89_C2807)

sesamin biosynthesis
1. bifunctional catalase HPI/peroxidase HPI (RXN-17352)
   2 coniferyl alcohol + hydrogen peroxide → 2 coniferyl alcohol radical + 2 H2O  (cytosol)
   Genes: (UTI89_C4532) or (UTI89_C2807)

heme b biosynthesis IV (Gram-positive bacteria)
1. uroporphyrinogen decarboxylase (UROGENDECARBOX-RXN)
   uroporphyrinogen-III + 4 H+ → coproporphyrinogen III + 4 CO2  (cytosol)
   Genes: UTI89_C3822
2. RXN-17517
   coproporphyrinogen III + 3 dioxygen → coproporphyrin III + 3 hydrogen peroxide  (cytosol)
   Genes: UTI89_C4361

cholesterol degradation to androstenedione III (anaerobic)
1. hypothetical protein YfdE (RXN-17645)
   (25S)-3-oxocholest-4-en-26-oyl-CoA ⇌ (25R)-3-oxocholest-4-en-26-oyl-CoA  (cytosol)
   Genes: UTI89_C2703

cholesterol degradation to androstenedione II (cholesterol dehydrogenase)
1. hypothetical protein YfdE (RXN-17645)
   (25S)-3-oxocholest-4-en-26-oyl-CoA ⇌ (25R)-3-oxocholest-4-en-26-oyl-CoA  (cytosol)
   Genes: UTI89_C2703

dissimilatory sulfate reduction I (to hydrogen sufide))
1. hydrogenase-2 operon protein HybA precursor (RXN-17803)
   a [DsrC]-trisulfide + 3 H2O + NAD+ ⇌ a [DsrC protein]-dithiol + sulfite + NADH + 3 H+  (cytosol)
   Genes: (UTI89_C3128) or (UTI89_C3127) or (UTI89_C1036) or (UTI89_C3418)
2. sulfate adenylyltransferase (SULFATE-ADENYLYLTRANS-RXN)
   H+ + ATP + sulfate ⇌ adenosine 5'-phosphosulfate + diphosphate  (cytosol)
   Genes: (UTI89_C3123) or (UTI89_C3122)

superpathway of tetrathionate reduction (Salmonella typhimurium)
1. hydrogenase-2 operon protein HybA precursor (RXN-17803)
   a [DsrC]-trisulfide + 3 H2O + NAD+ ⇌ a [DsrC protein]-dithiol + sulfite + NADH + 3 H+  (cytosol)
   Genes: (UTI89_C3128) or (UTI89_C3127) or (UTI89_C1036) or (UTI89_C3418)

sulfur oxidation IV (intracellular sulfur)
1. hydrogenase-2 operon protein HybA precursor (RXN-17803)
   a [DsrC]-trisulfide + 3 H2O + NAD+ ⇌ a [DsrC protein]-dithiol + sulfite + NADH + 3 H+  (cytosol)
   Genes: (UTI89_C3128) or (UTI89_C3127) or (UTI89_C1036) or (UTI89_C3418)

superpathway of thiosulfate metabolism (Desulfovibrio sulfodismutans)
1. hydrogenase-2 operon protein HybA precursor (RXN-17803)
   a [DsrC]-trisulfide + 3 H2O + NAD+ ⇌ a [DsrC protein]-dithiol + sulfite + NADH + 3 H+  (cytosol)
   Genes: (UTI89_C3128) or (UTI89_C3127) or (UTI89_C1036) or (UTI89_C3418)

protein S-nitrosylation and denitrosylation
1. RXN-17884
   S-nitrosoglutathione + NADH + H+ → S-(hydroxysulfenamide)glutathione + NAD+  (cytosol)
   Genes: UTI89_C0376

type IV lipoteichoic acid biosynthesis (S. pneumoniae)
1. putative peptide synthetase (RXN-18014)
   ATP + D-alanine + a holo [D-alanyl carrier protein] → a D-alanyl-[D-alanyl carrier protein] + AMP + diphosphate  (cytosol)
   Genes: (UTI89_C2219) or (UTI89_C2210)

lupulone and humulone biosynthesis
1. acetyl-CoA synthetase (RXN-18446)
   ATP + 3-methylbutanoate + CoA → diphosphate + AMP + 3-methylbutanoyl-CoA  (cytosol)
   Genes: UTI89_C4659

colupulone and cohumulone biosynthesis
1. acetyl-CoA synthetase (RXN-18447)
   ATP + isobutanoate + CoA → diphosphate + AMP + isobutanoyl-CoA  (cytosol)
   Genes: UTI89_C4659

adlupulone and adhumulone biosynthesis
1. acetyl-CoA synthetase (RXN-18448)
   ATP + 2-methylbutanoate + CoA → diphosphate + AMP + (2S)-2-methylbutanoyl-CoA  (cytosol)
   Genes: UTI89_C4659

5-oxo-L-proline metabolism
1. RXN-19022
   γ-L-glutamyl 5-phosphate → 5-oxo-L-proline + phosphate + H+  (cytosol)

sulfide oxidation IV (metazoa)
1. putative thiosulfate sulfurtransferase YnjE precursor (RXN-19040)
   S-sulfanylglutathione + sulfite + H+ → glutathione + thiosulfate  (cytosol)
   Genes: (UTI89_C3925) or (UTI89_C4155) or (UTI89_C1578) or (UTI89_C1179) or (UTI89_C1953)

petrobactin biosynthesis
1. holo-[acyl-carrier protein] synthase (RXN-19493)
   an apo-[aryl-carrier protein] + CoA → a holo-[aryl-carrier protein] + adenosine 3',5'-bisphosphate + H+  (cytosol)
   Genes: (UTI89_C2884) or (UTI89_C3991)

vitamin K-epoxide cycle
1. modulator of drug activity B (RXN-19671)
   NAD(P)H + phylloquinone + H+ → NAD(P)+ + phylloquinol  (cytosol)
   Genes: UTI89_C3455

periplasmic disulfide bond formation
1. RXN-20056
   a [reduced DsbB protein] + an electron-transfer quinone → an [oxidized DsbB protein] + an electron-transfer quinol  (cytosol)
   Genes: UTI89_C1371

cyanuric acid degradation I
1. hypothetical protein YbgJ (RXN-20065)
   urea-1-carboxylate + H2O → 2 carbamate + H+  (cytosol)
   Genes: (UTI89_C0710) or (UTI89_C0709)
2. cyanase (RXN0-5222)
   carbamate + 2 H+ → CO2 + ammonium  (cytosol)

cyanuric acid degradation II
1. hypothetical protein YbgJ (RXN-20065)
   urea-1-carboxylate + H2O → 2 carbamate + H+  (cytosol)
   Genes: (UTI89_C0710) or (UTI89_C0709)
2. cyanase (RXN0-5222)
   carbamate + 2 H+ → CO2 + ammonium  (cytosol)

sphingolipid biosynthesis (yeast)
1. RXN-20396
   stearoyl-CoA + L-serine + H+ → 3-dehydroicosasphinganine + CO2 + CoA  (cytosol)
   Genes: UTI89_C3400
2. Palmitoyl-CoA:L-serine C-palmitoyltransferase (decarboxylating) (SERINE-C-PALMITOYLTRANSFERASE-RXN)
   H+ + L-serine + palmitoyl-CoA → 3-dehydrosphinganine + CoA + CO2  (cytosol)
   Genes: UTI89_C3400

ophthalmate biosynthesis
1. gamma-glutamate-cysteine ligase (RXN-20400)
   L-glutamate + (S)-2-aminobutanoate + ATP → γ-L-glutamyl-(S)-2-aminobutanoate + ADP + phosphate + H+  (cytosol)
   Genes: (UTI89_C0581) or (UTI89_C3050)
2. glutathione synthetase (RXN-20401)
   glycine + γ-L-glutamyl-(S)-2-aminobutanoate + ATP → ophthalmate + ADP + phosphate + H+  (cytosol)
   Genes: UTI89_C3336

cellulose degradation II (fungi)
1. hypothetical protein YpdE (RXN-2043)
   cellulose + H2O → 2 a cellodextrin  (cytosol)
   Genes: (UTI89_C4063) or (UTI89_C4062) or (UTI89_C2716)

NADPH repair (eukaryotes)
1. RXN-20456
   NADPH + H2O → (R)-NADPHX  (cytosol)
2. RXN-20457
   H2O + NADPH → (S)-NADPHX  (cytosol)

NADPH repair (prokaryotes)
1. RXN-20456
   NADPH + H2O → (R)-NADPHX  (cytosol)
2. RXN-20457
   H2O + NADPH → (S)-NADPHX  (cytosol)

bryostatin biosynthesis
1. putative transacylase (RXN-20481)
   malonyl-CoA + a holo [BryU acyl-carrier protein] → CoA + a malonyl-[BryU acyl-carrier protein]  (cytosol)
   Genes: UTI89_C2217 and UTI89_C1217
2. putative transacylase (RXN-20482)
   a holo [BryP acyl-carrier protein] + malonyl-CoA → CoA + a malonyl-[BryP acyl-carrier protein]  (cytosol)
   Genes: UTI89_C2217 and UTI89_C1217

shikimate degradation II
1. RXN-20484
   shikimate + NAD+ → 3-dehydroshikimate + NADH + H+  (cytosol)
   Genes: UTI89_C1884

anandamide biosynthesis I
1. glycerophosphodiester phosphodiesterase, periplasmic (RXN-20556)
   sn-glycero-3-phospho-N-(arachidonoyl)ethanolamine + H2O → anandamide + sn-glycerol 3-phosphate + H+  (cytosol)
   Genes: (UTI89_C2519) or (UTI89_C3956)
2. phospholipase A1 precursor (RXN-20560)
   an N-arachidonoyl-phosphatidylethanolamine + H2O → a fatty acid + an N-arachidonoyl-2-acyl-1-lysophosphatidylethanolamine + H+  (cytosol)
   Genes: UTI89_C4384

D-gulosides conversion to D-glucosides
1. RXN-20680
   a D-guloside + NAD+ → a 3-dehydro-D-guloside + NADH + H+  (cytosol)
   Genes: (UTI89_C0359) or (UTI89_C5064 and UTI89_C3438) or (UTI89_C2864) or (UTI89_C1972) or (UTI89_C1584) or (UTI89_C3684) or (UTI89_C1767)

chlorpyrifos degradation
1. Phosphotriesterase-like protein (RXN-20725)
   chlorpyrifos + H2O → diethylthiophosphate + 3,5,6-trichloropyridine-2-ol + H+  (cytosol)
   Genes: (UTI89_C2246) or (UTI89_C3877)

fructosyllysine and glucosyllysine metabolism
1. RXN-20900
   keto-D-fructose + L-lysine → N6-(D-glucosyl)-L-lysine + H2O  (cytosol)

arsenite methylation (bacterial)
1. RXN-21019
   arsenous acid + 3 glutathione → arsenic triglutathione + 3 H2O  (cytosol)

arsenic detoxification (mammals)
1. RXN-21019
   arsenous acid + 3 glutathione → arsenic triglutathione + 3 H2O  (cytosol)

pectin degradation I
1. putative lipoprotein YbhC precursor (RXN-2102)
   a methyl-esterified homogalacturonan + H2O → methanol + H+ + a homogalacturonan  (cytosol)
   Genes: UTI89_C0770

succinate to chytochrome c oxidase via cytochrome c6
1. hypothetical protein YjiJ (RXN-21237)
   dioxygen [cytosol] + 4 a reduced cytochrome c6 [cytosol] + 8 H+ [cytosol] → 4 H+ [extracellular] + 4 an oxidized cytochrome c6 [cytosol] + 2 H2O [cytosol]
   Genes: (UTI89_C5041) or (UTI89_C1536)
2. aromatic amino acid transport protein AroP (RXN1YI0-14)
   succinate [extracellular] + a plastoquinone [cytosol] → a plastoquinol [cytosol] + fumarate [extracellular]
   Genes: (UTI89_C0719) or (UTI89_C4753) or (UTI89_C4754) or (UTI89_C0720) or (UTI89_C4751) or (UTI89_C0120) or (UTI89_C0718) or (UTI89_C4752) or (UTI89_C0717)

succinoglycan biosynthesis
1. RXN-21331
   β-D-Glc-(1→3)-6-O-succinoyl-β-D-Glc-(1→3)-β-D-Glc-(1→6)-β-D-Glc-(1→6)-β-D-Glc-(1→4)-6-O-acetyl-β-D-Glc-(1→4)-β-D-Glc-(1→3)-α-D-Gal-PP-Und + phosphoenolpyruvate → 4,6-pyruvoyl-β-D-Glc-(1→3)-6-O-succinoyl-β-D-Glc-(1→3)-β-D-Glc-(1→6)-β-D-Glc-(1→6)-β-D-Glc-(1→4)-6-O-acetyl-β-D-Glc-(1→4)-β-D-Glc-(1→3)-α-D-Gal-PP-Und + phosphate  (cytosol)
   Genes: UTI89_C2317

9-decynoate biosynthesis
1. acyl-[acyl-carrier-protein] synthetase  (n-C10:0) (RXN-21395)
   a soluble [acyl-carrier protein] + ATP + decanoate → diphosphate + a decanoyl-[acyl-carrier protein] + AMP  (cytosol)
   Genes: UTI89_C3240

L-ascorbate degradation V
1. L-Dehydroascorbate lactonohydrolase (RXN-21400)
   dehydroascorbate + H2O → 2,3-didehydro-L-gulonate  (cytosol)

cytidylyl molybdenum cofactor sulfurylation
1. cysteine desulfurase (RXN-21560)
   L-cysteine + a [cytidylyl molybdenum cofactor chaperone]-cytidylyl molybdenum cofactor + a reduced unknown two electron carrier → L-alanine + a [cytidylyl molybdenum cofactor chaperone]-cytidylyl molybdenum cofactor (sulfo-dioxo) + H2O + an oxidized unknown electron carrier  (cytosol)
   Genes: (UTI89_C1872) or (UTI89_C3183) or (UTI89_C2852)

bis(guanylyl molybdopterin) cofactor sulfurylation
1. cysteine desulfurase (RXN-21565)
   a [bis(guanylyl molybdopterin) cofactor chaperone]-L-cysteine + an [L-cysteine desulfurase]-S-sulfanyl-L-cysteine → an [L-cysteine desulfurase]-L-cysteine + a [bis(guanylyl molybdopterin) cofactor chaperone]-S-sulfanyl-L-cysteine  (cytosol)
   Genes: (UTI89_C1872) or (UTI89_C3183) or (UTI89_C2852)
2. subunit of selenocysteine lyase, L-selenocysteine lyase (and L-cysteine desulfurase) monomer (RXN0-308)
   L-cysteine + an [L-cysteine desulfurase]-L-cysteine → L-alanine + an [L-cysteine desulfurase]-S-sulfanyl-L-cysteine  (cytosol)
   Genes: (UTI89_C1872) or (UTI89_C3183) or (UTI89_C2852)

cyanophycin metabolism
1. isoaspartyl dipeptidase (RXN-21711)
   N-β-aspartyl-L-arginine + H2O → L-aspartate + L-arginine  (cytosol)
   Genes: UTI89_C5038

acrylate degradation II
1. RXN-21753
   CoA + acrylate + ATP → acryloyl-CoA + diphosphate + AMP  (cytosol)
   Genes: UTI89_C0366

Kdo transfer to lipid IVA (P. gingivalis)
1. RXN-22248
   CMP-3-deoxy-β-D-manno-octulosonate + lipid IVA (P. gingivalis) → α-Kdo-(2→6)-lipid IVA (P. gingivalis) + CMP + H+  (cytosol)
   Genes: UTI89_C4176

xanthommatin biosynthesis
1. bifunctional catalase HPI/peroxidase HPI (RXN-22274)
   2 3-hydroxy-L-kynurenine + 3 hydrogen peroxide → uncyclized xanthommatin + 6 H2O  (cytosol)
   Genes: (UTI89_C4532) or (UTI89_C2807)

acetoin degradation
1. RXN-22435
   acetoin + an [acetoin dehydrogenase E2 protein] N6-lipoyl-L-lysine → an [acetoin dehydrogenase E2 protein] N6-S-acetyldihydrolipoyl-L-lysine + acetaldehyde  (cytosol)
   Genes: (UTI89_C0127) or (UTI89_C0128)

phenylacetate degradation I (aerobic)
1. multifunctional protein; 3-hydroxyacyl-CoA dehydrogenase (RXN-2425)
   (3S)-hydroxyadipyl-CoA ⇌ trans-2,3-dehydroadipyl-coA + H2O  (cytosol)
   Genes: (UTI89_C4431) or (UTI89_C2625) or (UTI89_C4811) or (UTI89_C4622)
2. putative enzyme (RXN0-2044)
   (3S)-hydroxyadipyl-CoA + NAD+ ⇌ H+ + 3-oxoadipyl-CoA + NADH  (cytosol)
   Genes: (UTI89_C4431) or (UTI89_C2625) or (UTI89_C2220)

benzoyl-CoA degradation I (aerobic)
1. multifunctional protein; 3-hydroxyacyl-CoA dehydrogenase (RXN-2425)
   (3S)-hydroxyadipyl-CoA ⇌ trans-2,3-dehydroadipyl-coA + H2O  (cytosol)
   Genes: (UTI89_C4431) or (UTI89_C2625) or (UTI89_C4811) or (UTI89_C4622)
2. putative enzyme (RXN0-2044)
   (3S)-hydroxyadipyl-CoA + NAD+ ⇌ H+ + 3-oxoadipyl-CoA + NADH  (cytosol)
   Genes: (UTI89_C4431) or (UTI89_C2625) or (UTI89_C2220)

gallate degradation II
1. 4-Hydroxy-4-carboxymethyl-2-oxoglutarate pyruvate-lyase (RXN-2464)
   2-hydroxy-4-oxobutane-1,2,4-tricarboxylate ⇌ pyruvate + oxaloacetate  (cytosol)
   Genes: UTI89_C3547

gallate degradation I
1. 4-Hydroxy-4-carboxymethyl-2-oxoglutarate pyruvate-lyase (RXN-2464)
   2-hydroxy-4-oxobutane-1,2,4-tricarboxylate ⇌ pyruvate + oxaloacetate  (cytosol)
   Genes: UTI89_C3547

24-epi-campesterol, fucosterol, and clionasterol biosynthesis (diatoms)
1. hypothetical protein (RXN-4021)
   S-adenosyl-L-methionine + cycloartenol → H+ + S-adenosyl-L-homocysteine + 24-methylenecycloartanol  (cytosol)
   Genes: UTI89_C2074

phytosterol biosynthesis (plants)
1. hypothetical protein (RXN-4021)
   S-adenosyl-L-methionine + cycloartenol → H+ + S-adenosyl-L-homocysteine + 24-methylenecycloartanol  (cytosol)
   Genes: UTI89_C2074

trehalose biosynthesis V
1. glycogen debranching enzyme (RXN-4301)
   a glycogen + H2O → a maltodextrin  (cytosol)
   Genes: UTI89_C3940

acetaldehyde biosynthesis II
1. Pyruvate carboxy-lyase (RXN-6161)
   pyruvate + H+ → acetaldehyde + CO2  (cytosol)
   Genes: UTI89_C0874

pyruvate fermentation to acetate VIII
1. Pyruvate carboxy-lyase (RXN-6161)
   pyruvate + H+ → acetaldehyde + CO2  (cytosol)
   Genes: UTI89_C0874
2. Acetaldehyde:NADP+ oxidoreductase (RXN0-3962)
   acetaldehyde + NADP+ + H2O → acetate + NADPH + 2 H+  (cytosol)
   Genes: UTI89_C4129

long chain fatty acid ester synthesis (engineered)
1. Pyruvate carboxy-lyase (RXN-6161)
   pyruvate + H+ → acetaldehyde + CO2  (cytosol)
   Genes: UTI89_C0874
2. long chain fatty acid CoA-ligase (RXN-7904)
   a long-chain fatty acid + CoA + ATP → a long-chain fatty acyl-CoA + diphosphate + AMP  (cytosol)
   Genes: (UTI89_C1999) or (UTI89_C2907)

beta-alanine biosynthesis IV
1. putative betaine aldehyde dehydrogenase (RXN-6382)
   NAD(P)+ + H2O + 3-aminopropanal → NAD(P)H + 2 H+ + β-alanine  (cytosol)
   Genes: (UTI89_C0341) or (UTI89_C1663)

beta-alanine biosynthesis I
1. putative betaine aldehyde dehydrogenase (RXN-6382)
   NAD(P)+ + H2O + 3-aminopropanal → NAD(P)H + 2 H+ + β-alanine  (cytosol)
   Genes: (UTI89_C0341) or (UTI89_C1663)

spermine and spermidine degradation II
1. rxn05118 (RXN-6423)
   4-aminobutanal ⇌ 1-pyrroline + H2O  (cytosol)

gamma-glutamyl cycle
1. gamma-glutamyltranspeptidase precursor (RXN-6601)
   glutathione + a proteinogenic amino acid → an α-(γ-L-glutamyl)-L-amino acid + L-cysteinylglycine  (cytosol)
   Genes: UTI89_C3954

sterculate biosynthesis
1. cyclopropane fatty acyl phospholipid synthase (RXN-7421)
   S-adenosyl-L-methionine + a [phospholipid]-oleate → a [phospholipid]-dihydrosterculate + S-adenosyl-L-homocysteine + H+  (cytosol)
   Genes: UTI89_C1852

L-histidine degradation V
1. L-lactate dehydrogenase (RXN-7572)
   3-(imidazol-5-yl)lactate + NAD+ ⇌ 3-(imidazol-5-yl)pyruvate + NADH + H+  (cytosol)
   Genes: (UTI89_C4909) or (UTI89_C0804) or (UTI89_C4146)

trehalose biosynthesis II
1. trehalose-6-phosphate synthase (RXN-761)
   ADP-α-D-glucose + D-glucopyranose 6-phosphate → α,α-trehalose 6-phosphate + ADP + H+  (cytosol)
   Genes: UTI89_C2097
2. trehalose phosphatase (TREHALOSEPHOSPHA-RXN)
   α,α-trehalose 6-phosphate + H2O → α,α-trehalose + phosphate  (cytosol)
   Genes: UTI89_C2098

glycogen biosynthesis II (from UDP-D-Glucose)
1. 1,4-alpha-glucan branching enzyme (RXN-7669)
   a glucosylated glycogenin → a glycogen  (cytosol)
   Genes: UTI89_C3941

phenylethanol biosynthesis
1. Phenylethylalcohol:NAD+ oxidoreductase (RXN-7700)
   2-phenylethanol + NAD+ ⇌ H+ + phenylacetaldehyde + NADH  (cytosol)
   Genes: (UTI89_C1438 and UTI89_C4967) or (UTI89_C4131 and UTI89_C4965) or (UTI89_C1696) or (UTI89_C0376)

2-oxoisovalerate decarboxylation to isobutanoyl-CoA
1. dihydrolipoamide dehydrogenase (RXN-7719)
   an [apo BCAA dehydrogenase E2 protein] N6-dihydrolipoyl-L-lysine + NAD+ ⇌ a [BCAA dehydrogenase E2 protein] N6-lipoyl-L-lysine + NADH + H+  (cytosol)
   Genes: (UTI89_C0129 and UTI89_C4633) or (UTI89_C0125) or (UTI89_C5027)

alkane biosynthesis II
1. long chain fatty acid CoA-ligase (RXN-7904)
   a long-chain fatty acid + CoA + ATP → a long-chain fatty acyl-CoA + diphosphate + AMP  (cytosol)
   Genes: (UTI89_C1999) or (UTI89_C2907)

long-chain fatty acid activation
1. long chain fatty acid CoA-ligase (RXN-7904)
   a long-chain fatty acid + CoA + ATP → a long-chain fatty acyl-CoA + diphosphate + AMP  (cytosol)
   Genes: (UTI89_C1999) or (UTI89_C2907)

wax esters biosynthesis II
1. long chain fatty acid CoA-ligase (RXN-7904)
   a long-chain fatty acid + CoA + ATP → a long-chain fatty acyl-CoA + diphosphate + AMP  (cytosol)
   Genes: (UTI89_C1999) or (UTI89_C2907)

oleate beta-oxidation (isomerase-dependent, yeast)
1. multifunctional protein; 3-hydroxyacyl-CoA dehydrogenase (RXN-7931)
   (3Z)-dodec-3-enoyl-CoA ⇌ (2E)-dodec-2-enoyl-CoA  (cytosol)
   Genes: (UTI89_C4431) or (UTI89_C2625)

galactosylcyclitol biosynthesis
1. putative galactosyltransferase WbgM (RXN-8281)
   D-ononitol + galactinol → myo-inositol + D-galactosylononitol  (cytosol)
   Genes: UTI89_C2303

bis(tungstenpterin) cofactor biosynthesis
1. ATP:molybdopterin adenylyltransferase (RXN-8344)
   H+ + molybdopterin + ATP → diphosphate + molybdopterin adenine dinucleotide  (cytosol)
   Genes: UTI89_C0010

aromatic biogenic amine degradation (bacteria)
1. 4-hydroxyphenylacetate 3-monooxygenase small chain (RXN-8505)
   (4-hydroxyphenyl)acetate + dioxygen + FADH2 → H+ + (3,4-dihydroxyphenyl)acetate + H2O + FAD  (cytosol)
   Genes: UTI89_C1070

betanidin degradation
1. bifunctional catalase HPI/peroxidase HPI (RXN-8635)
   hydrogen peroxide + betanidin → betanidin quinone + 2 H2O  (cytosol)
   Genes: (UTI89_C4532) or (UTI89_C2807)

lipoate salvage I
1. lipoate-protein ligase A (RXN-8654)
   H+ + (R)-lipoate + ATP → [(R)-lipoyl]adenylate + diphosphate  (cytosol)
   Genes: UTI89_C5157
2. lipoate-protein ligase A (RXN-8655)
   [(R)-lipoyl]adenylate + a [lipoyl-carrier protein]-L-lysine → a [lipoyl-carrier protein]-N6-[(R)-lipoyl]-L-lysine + AMP + 2 H+  (cytosol)
   Genes: UTI89_C5157

methyl parathion degradation
1. Phosphotriesterase-like protein (RXN-8743)
   methyl parathion + H2O → 4-nitrophenol + dimethylthiophosphate + 2 H+  (cytosol)
   Genes: (UTI89_C2246) or (UTI89_C3877)

paraoxon degradation
1. Phosphotriesterase-like protein (RXN-8746)
   paraoxon + H2O → diethylphosphate + 4-nitrophenol + 2 H+  (cytosol)
   Genes: (UTI89_C2246) or (UTI89_C3877)

diethylphosphate degradation
1. alkaline phosphatase precursor (RXN-8748)
   ethylphosphate + H2O → phosphate + ethanol  (cytosol)
   Genes: (UTI89_C0402) or (UTI89_C3124)

ethiin metabolism
1. 2-Aminoacrylate aminohydrolase (RXN-8899)
   2-aminoprop-2-enoate + H2O → pyruvate + ammonium  (cytosol)

(Z)-phenylmethanethial S-oxide biosynthesis
1. 2-Aminoacrylate aminohydrolase (RXN-8899)
   2-aminoprop-2-enoate + H2O → pyruvate + ammonium  (cytosol)

propanethial S-oxide biosynthesis
1. 2-Aminoacrylate aminohydrolase (RXN-8899)
   2-aminoprop-2-enoate + H2O → pyruvate + ammonium  (cytosol)

methiin metabolism
1. 2-Aminoacrylate aminohydrolase (RXN-8899)
   2-aminoprop-2-enoate + H2O → pyruvate + ammonium  (cytosol)

alliin metabolism
1. 2-Aminoacrylate aminohydrolase (RXN-8899)
   2-aminoprop-2-enoate + H2O → pyruvate + ammonium  (cytosol)

isopropylamine degradation
1. putative ferredoxin (RXN-8941)
   γ-glutamyl-isopropylamide + dioxygen + NAD(P)H + H+ → N-(γ-L-glutamyl)-L-alaninol + H2O + NAD(P)+  (cytosol)
   Genes: (UTI89_C2486) or (UTI89_C3131) or (UTI89_C0050) or (UTI89_C2882) or (UTI89_C2483) or (UTI89_C2517) or (UTI89_C2482) or (UTI89_C0304)

PWY-8120
1. 3-hydroxypropionate dehydrogenase (NADP+) (RXN-8974)
   3-oxopropanoate + NADPH + H+ → 3-hydroxypropanoate + NADP+  (cytosol)
   Genes: UTI89_C1071

itaconate degradation
1. succinyl-CoA synthetase, alpha subunit (RXN-8988)
   itaconate + GTP + CoA → itaconyl-CoA + GDP + phosphate  (cytosol)
   Genes: UTI89_C0724

octaprenyl diphosphate biosynthesis
1. octaprenyl diphosphate synthase (RXN-8992)
   (2E,6E)-farnesyl diphosphate + 5 isopentenyl diphosphate → all-trans-octaprenyl diphosphate + 5 diphosphate  (cytosol)
   Genes: UTI89_C3621

di-trans,poly-cis-undecaprenyl phosphate biosynthesis
1. subunit of undecaprenyl diphosphate synthase (RXN-8999)
   8 isopentenyl diphosphate + (2E,6E)-farnesyl diphosphate → di-trans,octa-cis-undecaprenyl diphosphate + 8 diphosphate  (cytosol)
   Genes: UTI89_C0189
2. Undecaprenyl-diphosphate phosphohydrolase (UNDECAPRENYL-DIPHOSPHATASE-RXN)
   di-trans,octa-cis-undecaprenyl diphosphate + H2O → H+ + di-trans,octa-cis-undecaprenyl phosphate + phosphate  (cytosol)
   Genes: (UTI89_C3741) or (UTI89_C3493) or (UTI89_C1835) or (UTI89_C0844) or (UTI89_C2451)

ubiquinol-6 biosynthesis from 4-hydroxybenzoate (eukaryotic)
1. rxn03894 (RXN-9003)
   all-trans-hexaprenyl diphosphate + 4-Hydroxybenzoate → 4-hydroxy-3-hexaprenylbenzoate + diphosphate  (cytosol)
   Genes: UTI89_C4610
2. 3-demethylubiquinol-6 3-O-methyltransferase (RXN3O-102)
   S-adenosyl-L-methionine + 3-demethylubiquinol-6 → H+ + ubiquinol-6 + S-adenosyl-L-homocysteine  (cytosol)
   Genes: UTI89_C2513

menaquinol-7 biosynthesis
1. ubiquinone/menaquinone biosynthesis methyltransferase ubiE (RXN-9191)
   S-adenosyl-L-methionine + demethylmenaquinol-7 → menaquinol-7 + S-adenosyl-L-homocysteine + H+  (cytosol)
   Genes: UTI89_C4420

menaquinol-6 biosynthesis
1. ubiquinone/menaquinone biosynthesis methyltransferase ubiE (RXN-9220)
   S-adenosyl-L-methionine + demethylmenaquinol-6 → menaquinol-6 + S-adenosyl-L-homocysteine + H+  (cytosol)
   Genes: UTI89_C4420

ubiquinol-7 biosynthesis (eukaryotic)
1. RXN-9222
   all-trans-heptaprenyl diphosphate + 4-Hydroxybenzoate → 4-hydroxy-3-heptaprenylbenzoate + diphosphate  (cytosol)
   Genes: UTI89_C4610
2. 3-demethylubiquinone-7 3-O-methyltransferase (RXN-9229)
   S-adenosyl-L-methionine + 3-demethylubiquinol-7 → H+ + ubiquinol-7 + S-adenosyl-L-homocysteine  (cytosol)
   Genes: UTI89_C2513

ubiquinol-10 biosynthesis (eukaryotic)
1. 4-hydroxybenzoate decaprenyltransferase (RXN-9230)
   all-trans-decaprenyl diphosphate + 4-Hydroxybenzoate → 4-hydroxy-3-decaprenylbenzoate + diphosphate  (cytosol)
   Genes: UTI89_C4610
2. 3-demethylubiquinone-10 3-O-methyltransferase (RXN-9237)
   S-adenosyl-L-methionine + 3-demethylubiquinol-10 → H+ + ubiquinol-10 + S-adenosyl-L-homocysteine  (cytosol)
   Genes: UTI89_C2513

dibenzothiophene desulfurization
1. FMN reductase (RXN-9510)
   FMN + NADH + 2 H+ → FMNH2 + NAD+  (cytosol)
   Genes: (UTI89_C1680) or (UTI89_C1070) or (UTI89_C4429) or (UTI89_C1009)

sphingosine and sphingosine-1-phosphate metabolism
1. long chain fatty acid CoA-ligase (RXN-9623)
   palmitate + CoA + ATP → palmitoyl-CoA + diphosphate + AMP  (cytosol)
   Genes: (UTI89_C1999) or (UTI89_C2907)

stearate biosynthesis I (animals and fungi)
1. long chain fatty acid CoA-ligase (RXN-9623)
   palmitate + CoA + ATP → palmitoyl-CoA + diphosphate + AMP  (cytosol)
   Genes: (UTI89_C1999) or (UTI89_C2907)

ceramide and sphingolipid recycling and degradation (yeast)
1. long chain fatty acid CoA-ligase (RXN-9623)
   palmitate + CoA + ATP → palmitoyl-CoA + diphosphate + AMP  (cytosol)
   Genes: (UTI89_C1999) or (UTI89_C2907)

linoleate biosynthesis II (animals)
1. long chain fatty acid CoA-ligase (RXN-9644)
   oleate + CoA + ATP → oleoyl-CoA + AMP + diphosphate  (cytosol)
   Genes: (UTI89_C1999) or (UTI89_C2907)

oleate biosynthesis I (plants)
1. long chain fatty acid CoA-ligase (RXN-9644)
   oleate + CoA + ATP → oleoyl-CoA + AMP + diphosphate  (cytosol)
   Genes: (UTI89_C1999) or (UTI89_C2907)

dimethylsulfoniopropanoate biosynthesis II (Spartina)
1. putative betaine aldehyde dehydrogenase (RXN-9758)
   NAD+ + dimethyl(3-oxopropyl)sulfanium + H2O → dimethylsulfoniopropanoate + NADH + 2 H+  (cytosol)
   Genes: (UTI89_C0341) or (UTI89_C1663)

dimethylsulfoniopropanoate biosynthesis I (Wollastonia)
1. putative betaine aldehyde dehydrogenase (RXN-9758)
   NAD+ + dimethyl(3-oxopropyl)sulfanium + H2O → dimethylsulfoniopropanoate + NADH + 2 H+  (cytosol)
   Genes: (UTI89_C0341) or (UTI89_C1663)

bile acid biosynthesis, neutral pathway
1. hypothetical protein YfdE (RXN-9797)
   (25S)-3α,7α,12α-trihydroxy-5β-cholestanoyl-CoA ⇌ (25R)-3α,7α,12α-trihydroxy-5β-cholestanoyl-CoA  (cytosol)
   Genes: UTI89_C2703
2. hypothetical protein YfdE (RXN-9845)
   (25S)-3α,7α-dihydroxy-5β-cholestanoyl-CoA ⇌ (25R)-3α,7α-dihydroxy-5β-cholestanoyl-CoA  (cytosol)
   Genes: UTI89_C2703

arsenate detoxification III
1. arsenate reductase (RXN-982)
   arsenate + glutathione + a glutaredoxin dithiol + 2 H+ → arsenous acid + a [glutaredoxin]-glutathione disulfide + H2O  (cytosol)
   Genes: (UTI89_C4021) or (UTI89_C2811) or (UTI89_C4152)

arsenic detoxification (plants)
1. arsenate reductase (RXN-982)
   arsenate + glutathione + a glutaredoxin dithiol + 2 H+ → arsenous acid + a [glutaredoxin]-glutathione disulfide + H2O  (cytosol)
   Genes: (UTI89_C4021) or (UTI89_C2811) or (UTI89_C4152)

3,5-dichlorocatechol degradation
1. putative enzyme (RXN-9857)
   2-chloro-cis-dienelactone + H2O → 2-chloromaleylacetate + H+  (cytosol)
   Genes: (UTI89_C3421) or (UTI89_C4410)

3-chlorocatechol degradation I (ortho)
1. putative enzyme (RXN-9868)
   trans-dienelactone + H2O → H+ + 2-maleylacetate  (cytosol)
   Genes: (UTI89_C3421) or (UTI89_C4410)

4,5-dichlorocatechol degradation
1. putative enzyme (RXN-9887)
   5-chloro-trans-dienelactone + H2O → H+ + 5-chloromaleylacetate  (cytosol)
   Genes: (UTI89_C3421) or (UTI89_C4410)